# Base excision repair - Staphylococcus aureus 08BA02176 (LA-MRSA)
KEGG pathway saub03410
Organism: Staphylococcus aureus 08BA02176 (LA-MRSA) (Prokaryotes > Bacteria > Bacilli > Staphylococcus)
Genes are placed on KEGG's reference pathway by orthology. The organism may not use every step.
Class: Genetic Information Processing > Replication and repair

## Genes
C248_1492: putative endonuclease [K10773; EC 3.2.2.-, 4.2.99.18]
ung (C248_0656): putative uracil-DNA glycosylase [K03648; EC 3.2.2.27]
C248_1939: HhH-GPD superfamily base excision DNA repair protein [K03575; EC 3.2.2.31]
C248_2386: putative 3-methylpurine glycosylase [K03652; EC 3.2.2.21]
C248_1731: formamidopyrimidine-DNA glycosylase [K10563; EC 3.2.2.23, 4.2.99.18]
tag (C248_1706): DNA-3-methyladenine glycosylase I [K01246; EC 3.2.2.20]
C248_1600: putative endonuclease [K01151; EC 3.1.21.2]
polA (C248_1732): DNA polymerase I [K02335; EC 2.7.7.7]
C248_1679: putative single-stranded-DNA-specific exonuclease [K07462; EC 3.1.-.-]
lig (C248_1979): DNA ligase [K01972; EC 6.5.1.2]
